A KEGG organism pathway
Organism: Paraburkholderia caledonica (Prokaryotes > Bacteria > Betaproteobacteria > Paraburkholderia)
Genes are placed on KEGG's reference pathway by orthology. The organism may not use every step.
Only part of this genome's gene assignments is listed here.

Reaction sequence 1:
1. CO2 + D-Ribulose 1,5-bisphosphate => 3-Phospho-D-glycerate. D-Ribulose 1,5-bisphosphate + CO2 + H2O <=> 2 3-Phospho-D-glycerate (R00024, EC 4.1.1.39). Catalysed by ribulose-bisphosphate carboxylase large chain: rbcL (CUJ87_23500); ribulose-bisphosphate carboxylase small chain: CUJ87_23495.
2. 3-Phospho-D-glycerate <=> 3-Phospho-D-glyceroyl phosphate. ATP + 3-Phospho-D-glycerate <=> ADP + 3-Phospho-D-glyceroyl phosphate (R01512, EC 2.7.2.3). Catalysed by phosphoglycerate kinase: pgk (CUJ87_14175).
3. 3-Phospho-D-glyceroyl phosphate <=> D-Glyceraldehyde 3-phosphate. D-Glyceraldehyde 3-phosphate + Orthophosphate + NAD+ <=> 3-Phospho-D-glyceroyl phosphate + NADH + H+ (R01061, EC 1.2.1.12). Catalysed by glyceraldehyde 3-phosphate dehydrogenase (phosphorylating): gap (CUJ87_14680).
4. D-Glyceraldehyde 3-phosphate <=> Glycerone phosphate (R01015, EC 5.3.1.1). Catalysed by triosephosphate isomerase (TIM): CUJ87_11380.
5. D-Glyceraldehyde 3-phosphate + Glycerone phosphate <=> D-Fructose 1,6-bisphosphate. D-Fructose 1,6-bisphosphate <=> Glycerone phosphate + D-Glyceraldehyde 3-phosphate (R01068, EC 4.1.2.13). Catalysed by fructose-bisphosphate aldolase, class I: CUJ87_20680, CUJ87_21655; fructose-bisphosphate aldolase, class II: CUJ87_14165, CUJ87_23470.
6. D-Fructose 1,6-bisphosphate => D-Fructose 6-phosphate. D-Fructose 1,6-bisphosphate + H2O <=> D-Fructose 6-phosphate + Orthophosphate (R00762, EC 3.1.3.11). Catalysed by fructose-1,6-bisphosphatase I / sedoheptulose-1,7-bisphosphatase: CUJ87_23485; fructose-1,6-bisphosphatase I: CUJ87_13195.
7. D-Fructose 6-phosphate + D-Glyceraldehyde 3-phosphate <=> D-Erythrose 4-phosphate + D-Xylulose 5-phosphate (R01067, EC 2.2.1.1). Catalysed by transketolase: tkt (CUJ87_14685), tkt (CUJ87_21765), tkt (CUJ87_23475), CUJ87_29815, CUJ87_29820.
8. D-Erythrose 4-phosphate + Glycerone phosphate => Sedoheptulose 1,7-bisphosphate. Sedoheptulose 1,7-bisphosphate <=> Glycerone phosphate + D-Erythrose 4-phosphate (R01829, EC 4.1.2.13). Catalysed by fructose-bisphosphate aldolase, class I: CUJ87_20680, CUJ87_21655; fructose-bisphosphate aldolase, class II: CUJ87_14165, CUJ87_23470.
9. From the product of step 7: D-Erythrose 4-phosphate + D-Fructose 6-phosphate <=> Sedoheptulose 7-phosphate + D-Glyceraldehyde 3-phosphate. Sedoheptulose 7-phosphate + D-Glyceraldehyde 3-phosphate <=> D-Erythrose 4-phosphate + D-Fructose 6-phosphate (R08575, EC 2.2.1.2). Catalysed by transaldolase: tal (CUJ87_04715).
10. From the product of step 8: Sedoheptulose 1,7-bisphosphate => Sedoheptulose 7-phosphate. Sedoheptulose 1,7-bisphosphate + H2O <=> Sedoheptulose 7-phosphate + Orthophosphate (R01845, EC 3.1.3.11, 3.1.3.37). Catalysed by fructose-1,6-bisphosphatase I / sedoheptulose-1,7-bisphosphatase: CUJ87_23485.
11. Sedoheptulose 7-phosphate + D-Glyceraldehyde 3-phosphate <=> D-Ribose 5-phosphate + D-Xylulose 5-phosphate (R01641, EC 2.2.1.1). Catalysed by transketolase: tkt, CUJ87_29815, CUJ87_29820.
12. D-Ribose 5-phosphate <=> D-Ribulose 5-phosphate (R01056, EC 5.3.1.6). Catalysed by ribose 5-phosphate isomerase A: CUJ87_06820.
13. From the product of step 11: D-Xylulose 5-phosphate <=> D-Ribulose 5-phosphate. D-Ribulose 5-phosphate <=> D-Xylulose 5-phosphate (R01529, EC 5.1.3.1). Catalysed by ribulose-phosphate 3-epimerase: CUJ87_15235, rpe (CUJ87_23465).
14. D-Ribulose 5-phosphate => D-Ribulose 1,5-bisphosphate. ATP + D-Ribulose 5-phosphate <=> ADP + D-Ribulose 1,5-bisphosphate (R01523, EC 2.7.1.19). Catalysed by phosphoribulokinase: CUJ87_23480.

Reaction sequence 2:
1. Oxaloacetate + Propanoyl-CoA <=> 2-Methylcitrate. 2-Methylcitrate + CoA <=> Propanoyl-CoA + Oxaloacetate + H2O (R00931, EC 2.3.3.5). Catalysed by 2-methylcitrate synthase: CUJ87_30010.
2. 2-Methylcitrate => 2-Methyl-trans-aconitate. 2-Methylcitrate <=> 2-Methyl-trans-aconitate + H2O (R11263, EC 4.2.1.117). Catalysed by 2-methylcitrate dehydratase (2-methyl-trans-aconitate forming): acnD (CUJ87_30015).
3. 2-Methyl-trans-aconitate <=> (Z)-But-2-ene-1,2,3-tricarboxylate (R11264, EC 5.3.3.-). Catalysed by 2-methylaconitate isomerase: prpF (CUJ87_30020).
Alternative to steps 2-3: 2-Methylcitrate => (Z)-But-2-ene-1,2,3-tricarboxylate. 2-Methylcitrate <=> (Z)-But-2-ene-1,2,3-tricarboxylate + H2O (R04424, EC 4.2.1.79). Catalysed by 2-methylcitrate dehydratase: prpD (CUJ87_27450).
4. (Z)-But-2-ene-1,2,3-tricarboxylate <=> (2S,3R)-3-Hydroxybutane-1,2,3-tricarboxylate. (2S,3R)-3-Hydroxybutane-1,2,3-tricarboxylate <=> (Z)-But-2-ene-1,2,3-tricarboxylate + H2O (R04425, EC 4.2.1.99). Catalysed by aconitate hydratase A / 2-methylisocitrate dehydratase: acnA (CUJ87_27455).
5. (2S,3R)-3-Hydroxybutane-1,2,3-tricarboxylate <=> Succinate. (2S,3R)-3-Hydroxybutane-1,2,3-tricarboxylate <=> Pyruvate + Succinate (R00409, EC 4.1.3.30). Catalysed by isocitrate/methylisocitrate lyase: CUJ87_06150.
6. Succinate <=> Fumarate. Quinone + Succinate <=> Hydroquinone + Fumarate (R02164, EC 1.3.5.1). Catalysed by succinate dehydrogenase flavoprotein subunit: CUJ87_27410; succinate dehydrogenase iron-sulfur subunit: sdhB (CUJ87_26785), sdhB (CUJ87_27405); succinate dehydrogenase cytochrome b subunit: sdhC (CUJ87_26770), sdhC (CUJ87_27420); succinate dehydrogenase membrane anchor subunit: sdhD (CUJ87_26775), sdhD (CUJ87_27415).
7. Fumarate <=> (S)-Malate. (S)-Malate <=> Fumarate + H2O (R01082, EC 4.2.1.2). Catalysed by fumarate hydratase, class I: CUJ87_10625; fumarate hydratase, class II: fumC (CUJ87_12620).
8. (S)-Malate <=> Oxaloacetate. (S)-Malate + NAD+ <=> Oxaloacetate + NADH + H+ (R00342, EC 1.1.1.37). Catalysed by malate dehydrogenase: CUJ87_27430.

Reaction sequence 3 (genes listed for only part of it):
1. Glycerone phosphate <=> D-Glyceraldehyde 3-phosphate. Reaction R01015 (CUJ87_11380), as in step 4 of reaction sequence 1.
2. D-Glyceraldehyde 3-phosphate <=> 3-Phospho-D-glyceroyl phosphate. Reaction R01061 (gap), as in step 3 of reaction sequence 1.
3. 3-Phospho-D-glyceroyl phosphate <=> 3-Phospho-D-glycerate. Reaction R01512 (pgk), as in step 2 of reaction sequence 1.
4. 3-Phospho-D-glycerate <=> 2-Phospho-D-glycerate. 2-Phospho-D-glycerate <=> 3-Phospho-D-glycerate (R01518, EC 5.4.2.11). Catalysed by 2,3-bisphosphoglycerate-dependent phosphoglycerate mutase: CUJ87_14500.
5. 2-Phospho-D-glycerate <=> Phosphoenolpyruvate. Reaction R00658.
6. Phosphoenolpyruvate => Pyruvate. ATP + Pyruvate <=> ADP + Phosphoenolpyruvate (R00200, EC 2.7.1.40). Catalysed by pyruvate kinase: pyk (CUJ87_14170), pyk (CUJ87_32380).

Reaction sequence 4:
1. Acetyl-CoA + Oxaloacetate <=> Citrate. Citrate + CoA <=> Acetyl-CoA + H2O + Oxaloacetate (R00351, EC 2.3.3.1, 2.3.3.5). Catalysed by citrate synthase: CUJ87_13720, gltA (CUJ87_27395); 2-methylcitrate synthase: CUJ87_30010.
2. Citrate => cis-Aconitate. Citrate <=> cis-Aconitate + H2O (R01325, EC 4.2.1.3). Catalysed by aconitate hydratase: acnA.
3. cis-Aconitate => Isocitrate. Isocitrate <=> cis-Aconitate + H2O (R01900, EC 4.2.1.3). Catalysed by aconitate hydratase: acnA.
4. Isocitrate => Glyoxylate. Isocitrate <=> Succinate + Glyoxylate (R00479, EC 4.1.3.1). Catalysed by isocitrate/methylisocitrate lyase: CUJ87_06150.
5. Acetyl-CoA + Glyoxylate <=> (S)-Malate. (S)-Malate + CoA <=> Acetyl-CoA + H2O + Glyoxylate (R00472, EC 2.3.3.9). Catalysed by malate synthase: CUJ87_06130, CUJ87_08050.
6. (S)-Malate <=> Oxaloacetate. Reaction R00342 (CUJ87_27430), as in step 8 of reaction sequence 2.

Reaction sequence 5:
1. Glycine + Lipoylprotein <=> [Protein]-S8-aminomethyldihydrolipoyllysine + CO2 (R03425, EC 1.4.4.2). Catalysed by glycine cleavage system P protein (glycine dehydrogenase): gcvP (CUJ87_16850).
2. [Protein]-S8-aminomethyldihydrolipoyllysine + Tetrahydrofolate <=> Dihydrolipoylprotein + 5,10-Methylenetetrahydrofolate + Ammonia (R04125, EC 2.1.2.10). Catalysed by glycine cleavage system T protein (aminomethyltransferase): gcvT (CUJ87_16840).
3. Dihydrolipoylprotein => Lipoylprotein. Dihydrolipoylprotein + NAD+ <=> Lipoylprotein + NADH + H+ (R03815, EC 1.8.1.4). Catalysed by dihydrolipoyl dehydrogenase: lpdA (CUJ87_05580), lpdA (CUJ87_09650), lpdA (CUJ87_32560).
4. From the substrate of step 2: Glycine + Tetrahydrofolate => Ammonia + 5,10-Methylenetetrahydrofolate. Glycine + Tetrahydrofolate + NAD+ <=> 5,10-Methylenetetrahydrofolate + Ammonia + CO2 + NADH + H+ (R01221, EC 1.4.1.27). Catalysed by glycine cleavage system P protein (glycine dehydrogenase): gcvP; dihydrolipoyl dehydrogenase: lpdA; glycine cleavage system T protein (aminomethyltransferase): gcvT; glycine cleavage system H protein: gcvH (CUJ87_16845).

Reaction sequence 6:
1. 3-Phospho-D-glycerate => 3-Phosphonooxypyruvate. 3-Phospho-D-glycerate + NAD+ <=> 3-Phosphonooxypyruvate + NADH + H+ (R01513, EC 1.1.1.95). Catalysed by D-3-phosphoglycerate dehydrogenase / 2-oxoglutarate reductase: CUJ87_00295, CUJ87_26115.
2. 3-Phosphonooxypyruvate => O-Phospho-L-serine. O-Phospho-L-serine + 2-Oxoglutarate <=> 3-Phosphonooxypyruvate + L-Glutamate (R04173, EC 2.6.1.52). Catalysed by phosphoserine aminotransferase: CUJ87_12875.
3. O-Phospho-L-serine => L-Serine. O-Phospho-L-serine + H2O <=> L-Serine + Orthophosphate (R00582, EC 3.1.3.3). Catalysed by phosphoserine phosphatase: serB (CUJ87_07545).

Reaction sequence 7:
1. Oxaloacetate + Acetyl-CoA <=> Citrate. Reaction R00351 (CUJ87_13720, gltA, CUJ87_30010), as in step 1 of reaction sequence 4.
2. Citrate => Isocitrate. Reaction R01325 (acnA), as in step 2 of reaction sequence 4. Then: Reaction R01900 (acnA), as in step 3 of reaction sequence 4. Alternatively: Citrate <=> Isocitrate (R01324, EC 4.2.1.3). Catalysed by aconitate hydratase: acnA.
3. Isocitrate => 2-Oxoglutarate. Isocitrate + NADP+ <=> Oxalosuccinate + NADPH + H+ (R01899, EC 1.1.1.42). Catalysed by isocitrate dehydrogenase: CUJ87_13645. Then: Oxalosuccinate <=> 2-Oxoglutarate + CO2 (R00268, EC 1.1.1.42). Catalysed by isocitrate dehydrogenase: CUJ87_13645. Alternatively: Isocitrate + NADP+ <=> 2-Oxoglutarate + CO2 + NADPH + H+ (R00267, EC 1.1.1.42). Catalysed by isocitrate dehydrogenase: CUJ87_13645.

Reaction sequence 8 (genes listed for only part of it):
1. beta-D-Glucose 6-phosphate => D-Glucono-1,5-lactone 6-phosphate. Reaction R02736.
2. D-Glucono-1,5-lactone 6-phosphate => 6-Phospho-D-gluconate. D-Glucono-1,5-lactone 6-phosphate + H2O <=> 6-Phospho-D-gluconate (R02035, EC 3.1.1.31). Catalysed by 6-phosphogluconolactonase: pgl (CUJ87_04105); 6-phosphogluconolactonase: CUJ87_17960.
3. 6-Phospho-D-gluconate => 2-Dehydro-3-deoxy-6-phospho-D-gluconate. Reaction R02036.
4. 2-Dehydro-3-deoxy-6-phospho-D-gluconate <=> D-Glyceraldehyde 3-phosphate + Pyruvate (R05605, EC 4.1.2.14). Catalysed by 2-dehydro-3-deoxyphosphogluconate aldolase / (4S)-4-hydroxy-2-oxoglutarate aldolase: CUJ87_14610.

Reaction sequence 9:
1. Acetyl-CoA <=> Acetyl phosphate. Acetyl-CoA + Orthophosphate <=> CoA + Acetyl phosphate (R00230, EC 2.3.1.8). Catalysed by phosphate acetyltransferase: CUJ87_23950, CUJ87_24655.
2. Acetyl phosphate <=> Acetate. ATP + Acetate <=> ADP + Acetyl phosphate (R00315, EC 2.7.2.1). Catalysed by acetate kinase: CUJ87_21610, CUJ87_23945, CUJ87_24650.

Reaction sequence 10 (genes listed for only part of it):
1. beta-D-Glucose 6-phosphate => D-Glucono-1,5-lactone 6-phosphate. Reaction R02736 or R10907.
2. D-Glucono-1,5-lactone 6-phosphate => 6-Phospho-D-gluconate. Reaction R02035 (pgl, CUJ87_17960), as in step 2 of reaction sequence 8.
3. 6-Phospho-D-gluconate => D-Ribulose 5-phosphate. 6-Phospho-D-gluconate + NADP+ <=> D-Ribulose 5-phosphate + CO2 + NADPH + H+ (R01528, EC 1.1.1.44). Catalysed by 6-phosphogluconate dehydrogenase: gnd (CUJ87_21630). Alternatively: 6-Phospho-D-gluconate + NAD+ <=> D-Ribulose 5-phosphate + CO2 + NADH + H+ (R10221, EC 1.1.1.343). Catalysed by 6-phosphogluconate dehydrogenase: gnd.
4. D-Ribulose 5-phosphate <=> D-Xylulose 5-phosphate. Reaction R01529 (CUJ87_15235, rpe), as in step 13 of reaction sequence 1.
5. From the product of step 3: D-Ribulose 5-phosphate <=> D-Ribose 5-phosphate. Reaction R01056 (CUJ87_06820), as in step 12 of reaction sequence 1.
6. D-Ribose 5-phosphate + D-Xylulose 5-phosphate <=> Sedoheptulose 7-phosphate + D-Glyceraldehyde 3-phosphate. Reaction R01641 (tkt, CUJ87_29815, CUJ87_29820), as in step 11 of reaction sequence 1.
7. Sedoheptulose 7-phosphate + D-Glyceraldehyde 3-phosphate <=> D-Erythrose 4-phosphate + D-Fructose 6-phosphate. Reaction R08575 (tal), as in step 9 of reaction sequence 1.
8. D-Erythrose 4-phosphate + D-Xylulose 5-phosphate <=> D-Fructose 6-phosphate + D-Glyceraldehyde 3-phosphate. Reaction R01067 (tkt, CUJ87_29815, CUJ87_29820), as in step 7 of reaction sequence 1.
9. D-Fructose 6-phosphate <=> alpha-D-Glucose 6-phosphate. Reaction R13199.
10. alpha-D-Glucose 6-phosphate => beta-D-Glucose 6-phosphate. Reaction R02739.

Reaction sequence 11 (genes listed for only part of it):
1. D-Ribulose 1,5-bisphosphate => 2-Phosphoglycolate + 3-Phospho-D-glycerate. D-Ribulose 1,5-bisphosphate + Oxygen <=> 3-Phospho-D-glycerate + 2-Phosphoglycolate (R03140, EC 4.1.1.39). Catalysed by ribulose-bisphosphate carboxylase large chain: rbcL; ribulose-bisphosphate carboxylase small chain: CUJ87_23495.
2. 2-Phosphoglycolate => Glycolate. Reaction R01334.
3. Glycolate + Oxygen => Glyoxylate + Hydrogen peroxide. Reaction R00475.
4. Hydrogen peroxide => Oxygen. 2 Hydrogen peroxide <=> Oxygen + 2 H2O (R00009, EC 1.11.1.6). Catalysed by catalase: CUJ87_02210, CUJ87_18680, CUJ87_20015.
5. From the product of step 3: Glyoxylate + L-Glutamate => 2-Oxoglutarate + Glycine. Glycine + 2-Oxoglutarate <=> Glyoxylate + L-Glutamate (R00372, EC 2.6.1.44). Catalysed by alanine-glyoxylate transaminase / serine-glyoxylate transaminase / serine-pyruvate transaminase: CUJ87_02570, CUJ87_27865.
Alternative to step 5: Glyoxylate => Glycine. L-Alanine + Glyoxylate <=> Pyruvate + Glycine (R00369, EC 2.6.1.44). Catalysed by alanine-glyoxylate transaminase / serine-glyoxylate transaminase / serine-pyruvate transaminase: CUJ87_02570, CUJ87_27865.
6. Glycine => L-Serine. 5,10-Methylenetetrahydrofolate + Glycine + H2O <=> Tetrahydrofolate + L-Serine (R00945, EC 2.1.2.1). Catalysed by glycine hydroxymethyltransferase: glyA (CUJ87_02450), glyA (CUJ87_20305).
7. L-Serine + Glyoxylate <=> Hydroxypyruvate + Glycine (R00588, EC 2.6.1.45). Catalysed by alanine-glyoxylate transaminase / serine-glyoxylate transaminase / serine-pyruvate transaminase: CUJ87_02570, CUJ87_27865.
8. Hydroxypyruvate => D-Glycerate. Reaction R01388 or R01392.
9. D-Glycerate => 3-Phospho-D-glycerate. Reaction R01514.
10. From the product of step 7: Glycine => Ammonia. Reaction R01221 (gcvP, lpdA, gcvT, gcvH), as in step 4 of reaction sequence 5.

Reaction sequence 12 (genes listed for only part of it):
1. Glycine => L-Serine. Reaction R00945 (glyA), as in step 6 of reaction sequence 11.
2. L-Serine => Hydroxypyruvate. Reaction R00588 (CUJ87_02570, CUJ87_27865), as in step 7 of reaction sequence 11.
3. Hydroxypyruvate => D-Glycerate. Reaction R01388.
4. D-Glycerate => 2-Phospho-D-glycerate. D-Glycerate + ATP <=> 2-Phospho-D-glycerate + ADP (R08572, EC 2.7.1.165). Catalysed by glycerate 2-kinase: CUJ87_32385.
5. 2-Phospho-D-glycerate <=> Phosphoenolpyruvate. Reaction R00658.
6. Phosphoenolpyruvate => Oxaloacetate. Orthophosphate + Oxaloacetate <=> H2O + Phosphoenolpyruvate + CO2 (R00345, EC 4.1.1.31). Catalysed by phosphoenolpyruvate carboxylase: CUJ87_04260.
7. Oxaloacetate <=> (S)-Malate. Reaction R00342 (CUJ87_27430), as in step 8 of reaction sequence 2.
8. (S)-Malate => L-Malyl-CoA. Reaction R01256.
9. L-Malyl-CoA <=> Glyoxylate. Reaction R00473.
10. Glyoxylate => Glycine. Reaction R00588 (CUJ87_02570, CUJ87_27865), as in step 7 of reaction sequence 11.

Further reactions:
Acetyl-CoA => Malonyl-CoA. ATP + Acetyl-CoA + HCO3- <=> ADP + Orthophosphate + Malonyl-CoA (R00742, EC 6.4.1.2). Catalysed by acetyl-CoA carboxylase, biotin carboxylase subunit: accC (CUJ87_14845); acetyl-CoA carboxylase carboxyl transferase subunit alpha: CUJ87_05995; acetyl-CoA carboxylase carboxyl transferase subunit beta: CUJ87_27110; acetyl-CoA carboxylase biotin carboxyl carrier protein: CUJ87_14840.
3-Methylfumaryl-CoA => (3S)-Citramalyl-CoA. 3-Methylfumaryl-CoA + H2O <=> (3S)-Citramalyl-CoA (R09282, EC 4.2.1.153). Catalysed by 3-methylfumaryl-CoA hydratase: CUJ87_29645.
Crotonoyl-CoA <=> (S)-3-Hydroxybutanoyl-CoA. (S)-3-Hydroxybutanoyl-CoA <=> Crotonoyl-CoA + H2O (R03026, EC 4.2.1.150). Catalysed by short-chain-enoyl-CoA hydratase: CUJ87_28855.
(S)-3-Hydroxybutanoyl-CoA <=> Acetoacetyl-CoA. (S)-3-Hydroxybutanoyl-CoA + NAD+ <=> Acetoacetyl-CoA + NADH + H+ (R01975, EC 1.1.1.35). Catalysed by 3-hydroxyacyl-CoA dehydrogenase: CUJ87_01960, CUJ87_05065, CUJ87_07820.
Acetoacetyl-CoA <=> Acetyl-CoA. 2 Acetyl-CoA <=> CoA + Acetoacetyl-CoA (R00238, EC 2.3.1.9). Catalysed by acetyl-CoA C-acetyltransferase: CUJ87_01030, CUJ87_03010, CUJ87_07505, CUJ87_07530, CUJ87_07825, CUJ87_09575.
Pyruvate => Phosphoenolpyruvate. ATP + Pyruvate + H2O <=> AMP + Phosphoenolpyruvate + Orthophosphate (R00199, EC 2.7.9.2). Catalysed by pyruvate, water dikinase: CUJ87_06385.
Acetoacetyl-CoA <=> (R)-3-Hydroxybutanoyl-CoA. (R)-3-Hydroxybutanoyl-CoA + NADP+ <=> Acetoacetyl-CoA + NADPH + H+ (R01977, EC 1.1.1.36). Catalysed by acetoacetyl-CoA reductase: CUJ87_07510.
(R)-3-Hydroxybutanoyl-CoA <=> Crotonoyl-CoA. (R)-3-Hydroxybutanoyl-CoA <=> Crotonoyl-CoA + H2O (R03027, EC 4.2.1.55). Catalysed by 3-hydroxybutyryl-CoA dehydratase: CUJ87_25265.
alpha-D-Glucose => alpha-D-Glucose 6-phosphate. ATP + alpha-D-Glucose <=> ADP + alpha-D-Glucose 6-phosphate (R01786, EC 2.7.1.2). Catalysed by glucokinase: CUJ87_04100.
Formylmethanofuran => 5-Formyl-5,6,7,8-tetrahydromethanopterin. Formylmethanofuran + 5,6,7,8-Tetrahydromethanopterin <=> Methanofuran + 5-Formyl-5,6,7,8-tetrahydromethanopterin (R03390, EC 2.3.1.101). Catalysed by formylmethanofuran--tetrahydromethanopterin N-formyltransferase: fhcD (CUJ87_23550).
Acetate => Acetyl-CoA. ATP + Acetate + CoA <=> AMP + Diphosphate + Acetyl-CoA (R00235, EC 6.2.1.1). Catalysed by acetyl-CoA synthetase: acs (CUJ87_10610), CUJ87_22940, acs (CUJ87_24745).
5,10-Methylenetetrahydrofolate => 5-Methyltetrahydrofolate. 5-Methyltetrahydrofolate + NAD+ <=> 5,10-Methylenetetrahydrofolate + NADH + H+ (R07168, EC 1.5.1.54). Catalysed by methylenetetrahydrofolate reductase (NADH): metF (CUJ87_16395).
Propanoyl-CoA => Propenoyl-CoA. Electron-transferring flavoprotein + Propanoyl-CoA <=> Reduced electron-transferring flavoprotein + Propenoyl-CoA (R04432, EC 1.3.8.1). Catalysed by butyryl-CoA dehydrogenase: CUJ87_01020.
3-Oxopropanoate => Acetyl-CoA. 3-Oxopropanoate + CoA + NAD+ <=> Acetyl-CoA + CO2 + NADH + H+ (R00705, EC 1.2.1.18, 1.2.1.27). Catalysed by malonate-semialdehyde dehydrogenase (acetylating) / methylmalonate-semialdehyde dehydrogenase: mmsA (CUJ87_17020), mmsA (CUJ87_18090), mmsA (CUJ87_22935).
3-Oxopropanoate => Acetyl-CoA. 3-Oxopropanoate + CoA + NADP+ <=> Acetyl-CoA + CO2 + NADPH + H+ (R00706, EC 1.2.1.18). Catalysed by malonate-semialdehyde dehydrogenase (acetylating) / methylmalonate-semialdehyde dehydrogenase: mmsA.
(S)-Malate <=> Pyruvate + CO2. (S)-Malate + NADP+ <=> Pyruvate + CO2 + NADPH + H+ (R00216, EC 1.1.1.40). Catalysed by malate dehydrogenase (oxaloacetate-decarboxylating)(NADP+): CUJ87_14720, CUJ87_16165.
L-Serine => O-Acetyl-L-serine. L-Serine + Acetyl-CoA <=> O-Acetyl-L-serine + CoA (R00586, EC 2.3.1.30). Catalysed by serine O-acetyltransferase: cysE (CUJ87_05960), CUJ87_25600.
Succinyl-CoA <=> Succinate. Succinyl-CoA + Acetate <=> Acetyl-CoA + Succinate (R10343, EC 2.8.3.18). Catalysed by succinyl-CoA:acetate CoA-transferase: CUJ87_19185.
Pyruvate => Acetyl-CoA. Pyruvate + CoA + NAD+ <=> Acetyl-CoA + CO2 + NADH + H+ (R00209, EC 1.2.1.104). Catalysed by pyruvate dehydrogenase E1 component: aceE (CUJ87_05570), CUJ87_17265; dihydrolipoyl dehydrogenase: lpdA; pyruvate dehydrogenase E2 component (dihydrolipoyllysine-residue acetyltransferase): aceF (CUJ87_05575), aceF (CUJ87_32565).
Crotonoyl-CoA => Butanoyl-CoA. Butanoyl-CoA + NAD+ <=> Crotonoyl-CoA + NADH + H+ (R01171, EC 1.3.1.44). Catalysed by enoyl-[acyl-carrier protein] reductase / trans-2-enoyl-CoA reductase (NAD+): CUJ87_08135.
Butanoyl-CoA => Crotonoyl-CoA. Butanoyl-CoA + FAD <=> FADH2 + Crotonoyl-CoA (R01175, EC 1.3.8.1). Catalysed by butyryl-CoA dehydrogenase: CUJ87_01020.
(S)-3-Hydroxybutanoyl-CoA <=> Acetoacetyl-CoA. (S)-3-Hydroxybutanoyl-CoA + NADP+ <=> Acetoacetyl-CoA + NADPH + H+ (R01976, EC 1.1.1.157). Catalysed by 3-hydroxybutyryl-CoA dehydrogenase: CUJ87_11225, CUJ87_27630.
2-Oxoglutarate => Succinyl-CoA. 2-Oxoglutarate + CoA + NAD+ <=> Succinyl-CoA + CO2 + NADH + H+ (R08549, EC 1.2.1.105). Catalysed by dihydrolipoyl dehydrogenase: lpdA; 2-oxoglutarate dehydrogenase E2 component (dihydrolipoamide succinyltransferase): CUJ87_09655.
L-Serine => Ammonia + Pyruvate. L-Serine <=> Pyruvate + Ammonia (R00220, EC 4.3.1.17, 4.3.1.19). Catalysed by L-serine dehydratase: CUJ87_16860, CUJ87_20235; threonine dehydratase: CUJ87_07625.
Formate => CO2. Formate + NAD+ <=> H+ + CO2 + NADH (R00519, EC 1.17.1.9). Catalysed by formate dehydrogenase major subunit: CUJ87_12955; formate dehydrogenase iron-sulfur subunit: CUJ87_12950; formate dehydrogenase subunit delta: CUJ87_12960; formate dehydrogenase subunit gamma: CUJ87_12945.
5,10-Methylenetetrahydromethanopterin => 5,10-Methenyltetrahydromethanopterin. 5,10-Methylenetetrahydromethanopterin + NADP+ <=> 5,10-Methenyltetrahydromethanopterin + NADPH (R08059, EC 1.5.1.-). Catalysed by methylene-tetrahydromethanopterin dehydrogenase: CUJ87_23410.
Formaldehyde => Formate. S-Formylglutathione + H2O <=> Formate + Glutathione (R00527, EC 3.1.2.12). Catalysed by S-formylglutathione hydrolase: fghA (CUJ87_14045).
Formaldehyde => Formate. Formaldehyde + NAD+ + H2O <=> Formate + NADH + H+ (R00604, EC 1.2.1.46). Catalysed by glutathione-independent formaldehyde dehydrogenase: fdhA (CUJ87_20295).
Formaldehyde => Formate. S-(Hydroxymethyl)glutathione + NAD+ <=> S-Formylglutathione + NADH + H+ (R06983, EC 1.1.1.284). Catalysed by S-(hydroxymethyl)glutathione dehydrogenase / alcohol dehydrogenase: CUJ87_14050.
Formaldehyde => 5,10-Methylenetetrahydromethanopterin. 5,6,7,8-Tetrahydromethanopterin + Formaldehyde <=> 5,10-Methylenetetrahydromethanopterin + H2O (R08058, EC 4.2.1.147). Catalysed by 5,6,7,8-tetrahydromethanopterin hydro-lyase: fae (CUJ87_23435), fae (CUJ87_27745).

The pathway described above: Carbon metabolism - Paraburkholderia caledonica
KEGG pathway pcj01200
Class: Pathway map

Carbon metabolism is the most basic aspect of life. This map presents an overall view of central carbon metabolism, where the number of carbons is shown for each compound denoted by a circle, excluding a cofactor (CoA, CoM, THF, or THMPT) that is replaced by an asterisk. The map contains carbon utilization pathways of glycolysis (map00010), pentose phosphate pathway (map00030), and citrate cycle (map00020), and six known carbon fixation pathways (map00710 and map00720) as well as some pathways of methane metabolism (map00680). The six carbon fixation pathways are: (1) reductive pentose phosphate cycle (Calvin cycle) in plants and cyanobacteria that perform oxygenic photosynthesis, (2) reductive citrate cycle in photosynthetic green sulfur bacteria and some chemolithoautotrophs, (3) 3-hydroxypropionate bi-cycle in photosynthetic green nonsulfur bacteria, two variants of 4-hydroxybutyrate pathways in Crenarchaeota called (4) hydroxypropionate-hydroxybutyrate cycle and (5) dicarboxylate-hydroxybutyrate cycle, and (6) reductive acetyl-CoA pathway in methanogenic bacteria.

Modules complete in this genome:
Serine biosynthesis, glycerate-3P => serine (M00020)
Citrate cycle, first carbon oxidation, oxaloacetate => 2-oxoglutarate (M00010)
Citrate cycle, second carbon oxidation, 2-oxoglutarate => oxaloacetate (M00011)
Glyoxylate cycle (M00012)
Glycolysis, core module involving three-carbon compounds (M00002)
Pentose phosphate pathway, non-oxidative phase, fructose-6P => ribose-5P (M00007)
Entner-Doudoroff pathway, glucose-6P => glyceraldehyde-3P + pyruvate (M00008)
Glycine cleavage system (M00621)
Phosphate acetyltransferase-acetate kinase pathway, acetyl-CoA => acetate (M00579)
CAM (Crassulacean acid metabolism), dark (M00168)
Pyruvate oxidation, pyruvate => acetyl-CoA (M00307)
Reductive pentose phosphate cycle (Calvin cycle) (M00165)
Methylcitrate cycle (M00982)
